One subsystem of Lactobacillus paracasei subsp. paracasei CNCM I-4649 (Tjmoutinho/Lactobacillus), a genome-scale metabolic model of Lacticaseibacillus paracasei subsp. paracasei: 8 reactions and 6 genes.
The model file names no subsystems; reactions are grouped by the subsystem or pathway that their identifiers have in BiGG, VMH, KEGG or MetaCyc, so a group may be only a fragment of its pathway.

1. D-erythrose 4-phosphate:NAD+ oxidoreductase, EC 1.2.1.72
   H2O + NAD + D-Erythrose4-phosphate → NADH + 2 H+ + 4-Phosphoerythronate  (cytosol)
   Genes: 1256211_._3_._peg_._2345 or 1256211_._3_._peg_._2506

2. NAD-dependent threonine 4-phosphate dehydrogenase, EC 1.1.1.262
   NAD + 4-(Phosphonooxy)-threonine ⇌ NADH + H+ + 2-Amino-3-oxo-4-phosphonooxybutyrate  (cytosol)
   Genes: 1256211_._3_._peg_._1636 or 1256211_._3_._peg_._1636

3. rxn05116
   H+ + 2-Amino-3-oxo-4-phosphonooxybutyrate → CO2 + 3-Amino-2-oxopropyl phosphate  (cytosol)
   Genes: 1256211_._3_._peg_._1636

4. ATP:pyridoxal 5'-phosphotransferase, EC 2.7.1.35
   ATP + Pyridoxal ⇌ ADP + Pyridoxal phosphate + H+  (cytosol)
   Genes: 1256211_._3_._peg_._1812 or 1256211_._3_._peg_._2066

5. O-Phospho-4-hydroxy-L-threonine phospho-lyase (adding water), EC 4.2.3.1
   H2O + 4-(Phosphonooxy)-threonine → Phosphate + 4-Hydroxy-L-threonine  (cytosol)
   Genes: 1256211_._3_._peg_._2067

6. ATP:pyridoxine 5'-phosphotransferase, EC 2.7.1.-, 2.7.1.35
   ATP + Pyridoxol ⇌ ADP + H+ + Pyridoxine phosphate  (cytosol)
   Genes: 1256211_._3_._peg_._1812 or 1256211_._3_._peg_._2066

7. ATP:pyridoxal 5'-phosphotransferase, EC 2.7.1.35
   ATP + PM ⇌ ADP + H+ + Pyridoxamine phosphate  (cytosol)
   Genes: 1256211_._3_._peg_._1812 or 1256211_._3_._peg_._2066

8. Pyridoxal 5-phosphate synthase
   L-Glutamine + Glyceraldehyde3-phosphate + D-Ribulose5-phosphate → 3 H2O + Phosphate + Pyridoxal phosphate + L-Glutamate + H+  (cytosol)

Subsystem: Vitamin B6 metabolism